Vancomycin resistance - Lactococcus lactis subsp. lactis KLDS 4.0325
KEGG pathway lld01502
Organism: Lactococcus lactis subsp. lactis KLDS 4.0325 (Prokaryotes > Bacteria > Bacilli > Lactococcus)
Genes are placed on KEGG's reference pathway by orthology. The organism may not use every step.
Class: Human Diseases > Drug resistance: antimicrobial

## Genes
- P620_02150: D-alanine--D-alanine ligase [K01921; EC 6.3.2.4]
- P620_04575: alanine racemase [K01775; EC 5.1.1.1]
- P620_02155: UDP-N-acetylmuramoyl-tripeptide--D-alanyl-D-alanine ligase [K01929; EC 6.3.2.10]
- P620_04695: phospho-N-acetylmuramoyl-pentapeptide-transferase [K01000; EC 2.7.8.13]
- murG (P620_08665): undecaprenyldiphospho-muramoylpentapeptide beta-N-acetylglucosaminyltransferase [K02563; EC 2.4.1.227]
- P620_05475: D-alanyl-D-alanine carboxypeptidase family protein [K07260; EC 3.4.17.14]
